Pathway: Microbial metabolism in diverse environments - Helicobacter pylori Cuz20
KEGG pathway hpu01120
Organism: Helicobacter pylori Cuz20 (Prokaryotes > Bacteria > Campylobacterota > Helicobacter)
Genes are placed on KEGG's reference pathway by orthology. The organism may not use every step.
Class: Pathway map

## Pentose phosphate pathway, non-oxidative phase, fructose-6P => ribose-5P (module M00007, complete in this genome)
(1) D-Fructose 6-phosphate + D-Glyceraldehyde 3-phosphate <=> D-Erythrose 4-phosphate + D-Xylulose 5-phosphate (R01067, EC 2.2.1.1). Catalysed by transketolase: HPCU_02125.
(2) D-Erythrose 4-phosphate + D-Fructose 6-phosphate <=> Sedoheptulose 7-phosphate + D-Glyceraldehyde 3-phosphate. Sedoheptulose 7-phosphate + D-Glyceraldehyde 3-phosphate <=> D-Erythrose 4-phosphate + D-Fructose 6-phosphate (R08575, EC 2.2.1.2). Catalysed by transaldolase: HPCU_07535.
(3) Sedoheptulose 7-phosphate + D-Glyceraldehyde 3-phosphate <=> D-Ribose 5-phosphate + D-Xylulose 5-phosphate (R01641, EC 2.2.1.1). Catalysed by transketolase: HPCU_02125.
(4) D-Xylulose 5-phosphate <=> D-Ribulose 5-phosphate. D-Ribulose 5-phosphate <=> D-Xylulose 5-phosphate (R01529, EC 5.1.3.1). Catalysed by ribulose-phosphate 3-epimerase: HPCU_07820.
(5) D-Ribulose 5-phosphate <=> D-Ribose 5-phosphate. D-Ribose 5-phosphate <=> D-Ribulose 5-phosphate (R01056, EC 5.3.1.6). Catalysed by ribose 5-phosphate isomerase B: HPCU_03135.

## Entner-Doudoroff pathway, glucose-6P => glyceraldehyde-3P + pyruvate (module M00008, complete in this genome)
(1) beta-D-Glucose 6-phosphate <=> D-Glucono-1,5-lactone 6-phosphate. beta-D-Glucose 6-phosphate + NADP+ <=> D-Glucono-1,5-lactone 6-phosphate + NADPH + H+ (R02736, EC 1.1.1.363, 1.1.1.49). Catalysed by glucose-6-phosphate 1-dehydrogenase: HPCU_05575.
(2) D-Glucono-1,5-lactone 6-phosphate <=> 6-Phospho-D-gluconate. D-Glucono-1,5-lactone 6-phosphate + H2O <=> 6-Phospho-D-gluconate (R02035, EC 3.1.1.31). Catalysed by 6-phosphogluconolactonase: HPCU_05580.
(3) 6-Phospho-D-gluconate <=> 2-Dehydro-3-deoxy-6-phospho-D-gluconate. 6-Phospho-D-gluconate <=> 2-Dehydro-3-deoxy-6-phospho-D-gluconate + H2O (R02036, EC 4.2.1.12). Catalysed by phosphogluconate dehydratase: HPCU_05570.
(4) 2-Dehydro-3-deoxy-6-phospho-D-gluconate <=> D-Glyceraldehyde 3-phosphate + Pyruvate (R05605, EC 4.1.2.14). Catalysed by 2-dehydro-3-deoxyphosphogluconate aldolase / (4S)-4-hydroxy-2-oxoglutarate aldolase: HPCU_05565.

## Reductive pentose phosphate cycle (Calvin cycle) (module M00165, partly present)
(1) CO2 + D-Ribulose 1,5-bisphosphate <=> 3-Phospho-D-glycerate. Reaction R00024. No gene is listed for this step.
(2) 3-Phospho-D-glycerate <=> 3-Phospho-D-glyceroyl phosphate. ATP + 3-Phospho-D-glycerate <=> ADP + 3-Phospho-D-glyceroyl phosphate (R01512, EC 2.7.2.3). Catalysed by phosphoglycerate kinase: pgk (HPCU_06870).
(3) 3-Phospho-D-glyceroyl phosphate <=> D-Glyceraldehyde 3-phosphate. D-Glyceraldehyde 3-phosphate + Orthophosphate + NAD+ <=> 3-Phospho-D-glyceroyl phosphate + NADH + H+ (R01061, EC 1.2.1.12). Catalysed by glyceraldehyde 3-phosphate dehydrogenase (phosphorylating): HPCU_04840, HPCU_06875.
(4) D-Glyceraldehyde 3-phosphate <=> Glycerone phosphate (R01015, EC 5.3.1.1). Catalysed by triosephosphate isomerase (TIM): tpiA (HPCU_00940).
(5) D-Glyceraldehyde 3-phosphate + Glycerone phosphate <=> D-Fructose 1,6-bisphosphate. D-Fructose 1,6-bisphosphate <=> Glycerone phosphate + D-Glyceraldehyde 3-phosphate (R01068, EC 4.1.2.13). Catalysed by fructose-bisphosphate aldolase, class II: HPCU_00840.
(6) D-Fructose 1,6-bisphosphate <=> D-Fructose 6-phosphate. D-Fructose 1,6-bisphosphate + H2O <=> D-Fructose 6-phosphate + Orthophosphate (R00762, EC 3.1.3.11). Catalysed by fructose-1,6-bisphosphatase I: HPCU_07825.
(7) D-Fructose 6-phosphate + D-Glyceraldehyde 3-phosphate <=> D-Erythrose 4-phosphate + D-Xylulose 5-phosphate. Reaction R01067 (HPCU_02125), as in step 1 of module M00007.
(8) D-Erythrose 4-phosphate + Glycerone phosphate <=> Sedoheptulose 1,7-bisphosphate. Sedoheptulose 1,7-bisphosphate <=> Glycerone phosphate + D-Erythrose 4-phosphate (R01829, EC 4.1.2.13). Catalysed by fructose-bisphosphate aldolase, class II: HPCU_00840.
(9) From the product of step 7: D-Erythrose 4-phosphate + D-Fructose 6-phosphate <=> Sedoheptulose 7-phosphate + D-Glyceraldehyde 3-phosphate. Reaction R08575 (HPCU_07535), as in step 2 of module M00007.
(10) From the product of step 8: Sedoheptulose 1,7-bisphosphate <=> Sedoheptulose 7-phosphate. Reaction R01845. No gene is listed for this step.
(11) Sedoheptulose 7-phosphate + D-Glyceraldehyde 3-phosphate <=> D-Ribose 5-phosphate + D-Xylulose 5-phosphate. Reaction R01641 (HPCU_02125), as in step 3 of module M00007.
(12) D-Ribose 5-phosphate <=> D-Ribulose 5-phosphate. Reaction R01056 (HPCU_03135), as in step 5 of module M00007.
(13) From the product of step 11: D-Xylulose 5-phosphate <=> D-Ribulose 5-phosphate. Reaction R01529 (HPCU_07820), as in step 4 of module M00007.
(14) D-Ribulose 5-phosphate <=> D-Ribulose 1,5-bisphosphate. Reaction R01523. No gene is listed for this step.

## Pentose phosphate pathway (Pentose phosphate cycle) (module M00004, partly present)
(1) beta-D-Glucose 6-phosphate <=> D-Glucono-1,5-lactone 6-phosphate. Reaction R02736 (HPCU_05575), as in step 1 of module M00008. Alternatively: beta-D-Glucose 6-phosphate + NAD+ <=> D-Glucono-1,5-lactone 6-phosphate + NADH + H+ (R10907, EC 1.1.1.363). Catalysed by glucose-6-phosphate 1-dehydrogenase: HPCU_05575.
(2) D-Glucono-1,5-lactone 6-phosphate <=> 6-Phospho-D-gluconate. Reaction R02035 (HPCU_05580), as in step 2 of module M00008.
(3) 6-Phospho-D-gluconate <=> D-Ribulose 5-phosphate. Reaction R01528 or R10221. No gene is listed for this step.
(4) D-Ribulose 5-phosphate <=> D-Xylulose 5-phosphate. Reaction R01529 (HPCU_07820), as in step 4 of module M00007.
(5) From the product of step 3: D-Ribulose 5-phosphate <=> D-Ribose 5-phosphate. Reaction R01056 (HPCU_03135), as in step 5 of module M00007.
(6) D-Ribose 5-phosphate + D-Xylulose 5-phosphate <=> Sedoheptulose 7-phosphate + D-Glyceraldehyde 3-phosphate. Reaction R01641 (HPCU_02125), as in step 3 of module M00007.
(7) Sedoheptulose 7-phosphate + D-Glyceraldehyde 3-phosphate <=> D-Erythrose 4-phosphate + D-Fructose 6-phosphate. Reaction R08575 (HPCU_07535), as in step 2 of module M00007.
(8) D-Erythrose 4-phosphate + D-Xylulose 5-phosphate <=> D-Fructose 6-phosphate + D-Glyceraldehyde 3-phosphate. Reaction R01067 (HPCU_02125), as in step 1 of module M00007.
(9) D-Fructose 6-phosphate <=> alpha-D-Glucose 6-phosphate. alpha-D-Glucose 6-phosphate <=> D-Fructose 6-phosphate (R13199, EC 5.3.1.9). Catalysed by glucose-6-phosphate isomerase: pgi (HPCU_05930).
(10) alpha-D-Glucose 6-phosphate <=> beta-D-Glucose 6-phosphate (R02739, EC 5.3.1.9). Catalysed by glucose-6-phosphate isomerase: pgi.

## Reductive citrate cycle (Arnon-Buchanan cycle) (module M00173, partly present)
(1) Acetyl-CoA <=> Pyruvate. 2 Reduced ferredoxin + Acetyl-CoA + CO2 + 2 H+ <=> 2 Oxidized ferredoxin + Pyruvate + CoA (R01196, EC 1.2.7.1, 1.2.7.11). Catalysed by pyruvate ferredoxin oxidoreductase alpha subunit: porA (HPCU_05625); pyruvate ferredoxin oxidoreductase beta subunit: HPCU_05630; pyruvate ferredoxin oxidoreductase delta subunit: porD (HPCU_05620); pyruvate ferredoxin oxidoreductase gamma subunit: HPCU_05615; 2-oxoglutarate/2-oxoacid ferredoxin oxidoreductase subunit alpha: oorA (HPCU_03220); 2-oxoglutarate/2-oxoacid ferredoxin oxidoreductase subunit beta: oorB (HPCU_03225). Alternatively: Pyruvate + CoA + Oxidized flavodoxin <=> Acetyl-CoA + CO2 + Reduced flavodoxin (R10866, EC 1.2.8.1). Catalysed by pyruvate synthase (flavodoxin) subunit D: porD.
(2) Pyruvate <=> Phosphoenolpyruvate. ATP + Pyruvate + H2O <=> AMP + Phosphoenolpyruvate + Orthophosphate (R00199, EC 2.7.9.2). Catalysed by pyruvate, water dikinase: HPCU_00565.
(3) Phosphoenolpyruvate <=> Oxaloacetate. Reaction R00345. No gene is listed for this step.
(4) Oxaloacetate <=> (S)-Malate. Reaction R00342. No gene is listed for this step.
(5) (S)-Malate <=> Fumarate. (S)-Malate <=> Fumarate + H2O (R01082, EC 4.2.1.2). Catalysed by fumarate hydratase, class II: fumC (HPCU_06770).
(6) Fumarate <=> Succinate. Quinone + Succinate <=> Hydroquinone + Fumarate (R02164, EC 1.3.5.1). Catalysed by succinate dehydrogenase flavoprotein subunit: HPCU_00930; succinate dehydrogenase iron-sulfur subunit: frdB (HPCU_00925); succinate dehydrogenase subunit C: HPCU_00935.
(7) Succinate <=> Succinyl-CoA. Reaction R00405. No gene is listed for this step.
(8) Succinyl-CoA <=> 2-Oxoglutarate. 2 Reduced ferredoxin + Succinyl-CoA + CO2 + 2 H+ <=> 2 Oxidized ferredoxin + 2-Oxoglutarate + CoA (R01197, EC 1.2.7.11, 1.2.7.3). Catalysed by 2-oxoglutarate/2-oxoacid ferredoxin oxidoreductase subunit alpha: oorA; 2-oxoglutarate/2-oxoacid ferredoxin oxidoreductase subunit beta: oorB; 2-oxoglutarate ferredoxin oxidoreductase subunit delta: oorD (HPCU_03215); 2-oxoglutarate ferredoxin oxidoreductase subunit gamma: oorC (HPCU_03230).
(9) 2-Oxoglutarate <=> Isocitrate. Isocitrate + NADP+ <=> 2-Oxoglutarate + CO2 + NADPH + H+ (R00267, EC 1.1.1.42). Catalysed by isocitrate dehydrogenase: HPCU_00120.
(10) Isocitrate <=> cis-Aconitate. Isocitrate <=> cis-Aconitate + H2O (R01900, EC 4.2.1.3). Catalysed by aconitate hydratase 2 / 2-methylisocitrate dehydratase: HPCU_04140.
(11) cis-Aconitate <=> Citrate. Citrate <=> cis-Aconitate + H2O (R01325, EC 4.2.1.3). Catalysed by aconitate hydratase 2 / 2-methylisocitrate dehydratase: HPCU_04140.
(12) Citrate <=> (3S)-Citryl-CoA. Reaction R01322. No gene is listed for this step.
(13) (3S)-Citryl-CoA <=> Oxaloacetate + Acetyl-CoA. Reaction R00354. No gene is listed for this step.

## Further reactions
  Acetyl-CoA <=> Malonyl-CoA. ATP + Acetyl-CoA + HCO3- <=> ADP + Orthophosphate + Malonyl-CoA (R00742, EC 6.4.1.2). Catalysed by acetyl-CoA carboxylase, biotin carboxylase subunit: HPCU_05495; acetyl-CoA carboxylase carboxyl transferase subunit alpha: HPCU_03055; acetyl-CoA carboxylase carboxyl transferase subunit beta: HPCU_05000; acetyl-CoA carboxylase biotin carboxyl carrier protein: HPCU_05490.
  Acetoacetyl-CoA <=> Acetyl-CoA. 2 Acetyl-CoA <=> CoA + Acetoacetyl-CoA (R00238, EC 2.3.1.9). Catalysed by acetyl-CoA C-acetyltransferase: HPCU_03715.
  2-Hydroxymuconate <=> gamma-Oxalocrotonate (R03966, EC 5.3.2.6). Catalysed by 4-oxalocrotonate tautomerase: HPCU_04855.
  2-Hydroxy-5-methyl-cis,cis-muconate <=> 2-Oxo-5-methyl-cis-muconate (R05389, EC 5.3.2.6). Catalysed by 4-oxalocrotonate tautomerase: HPCU_04855.
  Oxaloacetate + Acetyl-CoA <=> Citrate. Citrate + CoA <=> Acetyl-CoA + H2O + Oxaloacetate (R00351, EC 2.3.3.1). Catalysed by citrate synthase: gltA (HPCU_00115).
  Isocitrate <=> Oxalosuccinate. Isocitrate + NADP+ <=> Oxalosuccinate + NADPH + H+ (R01899, EC 1.1.1.42). Catalysed by isocitrate dehydrogenase: HPCU_00120.
  Oxalosuccinate <=> 2-Oxoglutarate. Oxalosuccinate <=> 2-Oxoglutarate + CO2 (R00268, EC 1.1.1.42). Catalysed by isocitrate dehydrogenase: HPCU_00120.
  2-Oxoglutarate <=> L-Glutamate. L-Glutamate + NADP+ + H2O <=> 2-Oxoglutarate + Ammonia + NADPH + H+ (R00248, EC 1.4.1.4). Catalysed by glutamate dehydrogenase (NADP+): HPCU_05445.
  Glycine <=> L-Serine. 5,10-Methylenetetrahydrofolate + Glycine + H2O <=> Tetrahydrofolate + L-Serine (R00945, EC 2.1.2.1). Catalysed by glycine hydroxymethyltransferase: HPCU_00880.
  2-Phospho-D-glycerate <=> Phosphoenolpyruvate. 2-Phospho-D-glycerate <=> Phosphoenolpyruvate + H2O (R00658, EC 4.2.1.11). Catalysed by enolase 1/2/3: eno (HPCU_00735).
  Acetyl phosphate <=> Acetyl-CoA. Acetyl-CoA + Orthophosphate <=> CoA + Acetyl phosphate (R00230, EC 2.3.1.8). Catalysed by phosphate acetyltransferase: HPCU_04770.
  Acetate <=> Acetyl-CoA. ATP + Acetate + CoA <=> AMP + Diphosphate + Acetyl-CoA (R00235, EC 6.2.1.1). Catalysed by acetyl-CoA synthetase: HPCU_02345.
  10-Formyltetrahydrofolate <=> 5,10-Methenyltetrahydrofolate. 5,10-Methenyltetrahydrofolate + H2O <=> 10-Formyltetrahydrofolate + H+ (R01655, EC 3.5.4.9). Catalysed by methylenetetrahydrofolate dehydrogenase (NADP+) / methenyltetrahydrofolate cyclohydrolase: HPCU_03150.
  5,10-Methenyltetrahydrofolate <=> 5,10-Methylenetetrahydrofolate. 5,10-Methylenetetrahydrofolate + NADP+ <=> 5,10-Methenyltetrahydrofolate + NADPH (R01220, EC 1.5.1.5). Catalysed by methylenetetrahydrofolate dehydrogenase (NADP+) / methenyltetrahydrofolate cyclohydrolase: HPCU_03150.
  L-Aspartate <=> 4-Phospho-L-aspartate. ATP + L-Aspartate <=> ADP + 4-Phospho-L-aspartate (R00480, EC 2.7.2.4). Catalysed by aspartate kinase: HPCU_06250.
  4-Phospho-L-aspartate <=> L-Aspartate 4-semialdehyde. L-Aspartate 4-semialdehyde + Orthophosphate + NADP+ <=> 4-Phospho-L-aspartate + NADPH + H+ (R02291, EC 1.2.1.11). Catalysed by aspartate-semialdehyde dehydrogenase: HPCU_06060.
  (Z)-But-2-ene-1,2,3-tricarboxylate <=> (2S,3R)-3-Hydroxybutane-1,2,3-tricarboxylate. (2S,3R)-3-Hydroxybutane-1,2,3-tricarboxylate <=> (Z)-But-2-ene-1,2,3-tricarboxylate + H2O (R04425, EC 4.2.1.99). Catalysed by aconitate hydratase 2 / 2-methylisocitrate dehydratase: HPCU_04140.
  (S)-Malate <=> Oxaloacetate. (S)-Malate + Quinone <=> Oxaloacetate + Hydroquinone (R00361, EC 1.1.5.4). Catalysed by malate dehydrogenase (quinone): HPCU_00395.
  Glycolate <=> Glyoxylate. Glycolate + Oxygen <=> Glyoxylate + Hydrogen peroxide (R00475, EC 1.1.3.15). Catalysed by glycolate dehydrogenase FAD-linked subunit: HPCU_02770.
  Glycolate <=> Glyoxylate. Glycolate + Acceptor <=> Glyoxylate + Reduced acceptor (R00476, EC 1.1.99.14). Catalysed by glycolate dehydrogenase FAD-linked subunit: HPCU_02770.
  L-Glutamate <=> L-Glutamyl-tRNA(Glu). tRNA(Glu) + L-Glutamate + ATP <=> L-Glutamyl-tRNA(Glu) + Diphosphate + AMP (R05578, EC 6.1.1.17). Catalysed by glutamyl-tRNA synthetase: gltX (HPCU_02610).
  L-Glutamyl-tRNA(Glu) <=> (S)-4-Amino-5-oxopentanoate. L-Glutamyl-tRNA(Glu) + NADPH + H+ <=> (S)-4-Amino-5-oxopentanoate + tRNA(Glu) + NADP+ (R04109, EC 1.2.1.70). Catalysed by glutamyl-tRNA reductase: hemA (HPCU_01520).
  (S)-4-Amino-5-oxopentanoate <=> 5-Aminolevulinate. 5-Aminolevulinate <=> (S)-4-Amino-5-oxopentanoate (R02272, EC 5.4.3.8). Catalysed by glutamate-1-semialdehyde 2,1-aminomutase: HPCU_01865.
  5-Aminolevulinate <=> Porphobilinogen. 2 5-Aminolevulinate <=> Porphobilinogen + 2 H2O (R00036, EC 4.2.1.24). Catalysed by porphobilinogen synthase: HPCU_00775.
  Porphobilinogen <=> Hydroxymethylbilane. 4 Porphobilinogen + H2O <=> Hydroxymethylbilane + 4 Ammonia (R00084, EC 2.5.1.61). Catalysed by hydroxymethylbilane synthase: hemC (HPCU_01510).
  Hydroxymethylbilane <=> Uroporphyrinogen III. Hydroxymethylbilane <=> Uroporphyrinogen III + H2O (R03165, EC 4.2.1.75). Catalysed by uroporphyrinogen-III synthase: hemD (HPCU_06225).
  3-Phospho-D-glycerate <=> 3-Phosphonooxypyruvate. 3-Phospho-D-glycerate + NAD+ <=> 3-Phosphonooxypyruvate + NADH + H+ (R01513, EC 1.1.1.95). Catalysed by D-3-phosphoglycerate dehydrogenase / 2-oxoglutarate reductase: HPCU_05355.
  D-Ribose 5-phosphate <=> 5-Phospho-alpha-D-ribose 1-diphosphate. ATP + D-Ribose 5-phosphate <=> AMP + 5-Phospho-alpha-D-ribose 1-diphosphate (R01049, EC 2.7.6.1). Catalysed by ribose-phosphate pyrophosphokinase: HPCU_03955.
  L-Serine <=> O-Acetyl-L-serine. L-Serine + Acetyl-CoA <=> O-Acetyl-L-serine + CoA (R00586, EC 2.3.1.30). Catalysed by serine O-acetyltransferase: HPCU_06170.
  Hydrogen sulfide + O-Acetyl-L-serine <=> Acetate + L-Cysteine. O-Acetyl-L-serine + Hydrogen sulfide <=> L-Cysteine + Acetate (R00897, EC 2.5.1.47). Catalysed by cysteine synthase: HPCU_00505.
  L-Serine <=> 5,10-Methylenetetrahydromethanopterin. L-Serine + 5,6,7,8-Tetrahydromethanopterin <=> 5,10-Methylenetetrahydromethanopterin + Glycine + H2O (R09099, EC 2.1.2.1). Catalysed by glycine hydroxymethyltransferase: HPCU_00880.
  2-Phospho-D-glycerate <=> 3-Phospho-D-glycerate (R01518, EC 5.4.2.12). Catalysed by 2,3-bisphosphoglycerate-independent phosphoglycerate mutase: HPCU_05110.
  alpha-D-Glucose 6-phosphate <=> beta-D-Fructose 6-phosphate (R02740, EC 5.3.1.9). Catalysed by glucose-6-phosphate isomerase: pgi.
  4-Hydroxybenzoate <=> Phenol. 4-Hydroxybenzoate <=> Phenol + CO2 (R01238, EC 4.1.1.61). Catalysed by flavin prenyltransferase: HPCU_07440.
  L-Aspartate 4-semialdehyde <=> (2S,4S)-4-Hydroxy-2,3,4,5-tetrahydrodipicolinate. L-Aspartate 4-semialdehyde + Pyruvate <=> (2S,4S)-4-Hydroxy-2,3,4,5-tetrahydrodipicolinate + H2O (R10147, EC 4.3.3.7). Catalysed by 4-hydroxy-tetrahydrodipicolinate synthase: HPCU_02505.
  Urea <=> HCO3- + Ammonia. Urea + 2 H2O <=> HCO3- + 2 Ammonia (R13420, EC 3.5.1.5). Catalysed by urease subunit alpha: ureB (HPCU_00330); urease subunit gamma/beta: HPCU_00335.
  Ammonia <=> L-Glutamine. ATP + L-Glutamate + Ammonia <=> ADP + Orthophosphate + L-Glutamine (R00253, EC 6.3.1.2). Catalysed by glutamine synthetase: HPCU_02790.
  Acrylic acid <=> Acrylamide. Acrylic acid + Ammonia <=> Acrylamide + H2O (R05551, EC 3.5.1.4). Catalysed by amidase: amiE (HPCU_01805).
  D-Glucose 1-phosphate <=> UDP-glucose. UTP + D-Glucose 1-phosphate <=> Diphosphate + UDP-glucose (R00289, EC 2.7.7.9). Catalysed by UTP--glucose-1-phosphate uridylyltransferase: HPCU_03510.
  O-Phospho-L-serine <=> L-Serine. O-Phospho-L-serine + H2O <=> L-Serine + Orthophosphate (R00582, EC 3.1.3.3). Catalysed by phosphoserine phosphatase: HPCU_03540.
  Ethanol <=> Acetaldehyde. Ethanol + NADP+ <=> Acetaldehyde + NADPH + H+ (R00746, EC 1.1.1.2). Catalysed by alcohol dehydrogenase (NADP+): HPCU_05590.
  D-Fructose 1-phosphate <=> Glycerone phosphate. D-Fructose 1-phosphate <=> Glycerone phosphate + D-Glyceraldehyde (R02568, EC 4.1.2.13). Catalysed by fructose-bisphosphate aldolase, class II: HPCU_00840.
  beta-D-Glucose <=> beta-D-Glucose 6-phosphate. ATP + beta-D-Glucose <=> ADP + beta-D-Glucose 6-phosphate (R01600, EC 2.7.1.2). Catalysed by glucokinase: glk (HPCU_05585).
  alpha-D-Glucose <=> alpha-D-Glucose 6-phosphate. ATP + alpha-D-Glucose <=> ADP + alpha-D-Glucose 6-phosphate (R01786, EC 2.7.1.2). Catalysed by glucokinase: glk.
  D-Glucose 1-phosphate <=> alpha-D-Glucose 6-phosphate (R00959, EC 5.4.2.2). Catalysed by phosphomannomutase / phosphoglucomutase: HPCU_06515.
  L-Homoserine <=> O-Phospho-L-homoserine. ATP + L-Homoserine <=> ADP + O-Phospho-L-homoserine (R01771, EC 2.7.1.39). Catalysed by homoserine kinase: HPCU_02320.
  O-Phospho-L-homoserine <=> L-Threonine. O-Phospho-L-homoserine + H2O <=> L-Threonine + Orthophosphate (R01466, EC 4.2.3.1). Catalysed by threonine synthase: HPCU_00460.
  L-Homoserine <=> L-Aspartate 4-semialdehyde. L-Homoserine + NAD+ <=> L-Aspartate 4-semialdehyde + NADH + H+ (R01773, EC 1.1.1.3). Catalysed by homoserine dehydrogenase: HPCU_04350.
  L-Homoserine <=> L-Aspartate 4-semialdehyde. L-Homoserine + NADP+ <=> L-Aspartate 4-semialdehyde + NADPH + H+ (R01775, EC 1.1.1.3). Catalysed by homoserine dehydrogenase: HPCU_04350.
  Trimethylamine N-oxide <=> Trimethylamine. Trimethylamine + 2 Ferricytochrome c + H2O <=> Trimethylamine N-oxide + 2 Ferrocytochrome c + 2 H+ (R02560, EC 1.7.2.3). Catalysed by trimethylamine-N-oxide reductase (cytochrome c): HPCU_05305.
  N-Succinyl-LL-2,6-diaminoheptanedioate <=> LL-2,6-Diaminoheptanedioate. N-Succinyl-LL-2,6-diaminoheptanedioate + H2O <=> Succinate + LL-2,6-Diaminoheptanedioate (R02734, EC 3.5.1.18). Catalysed by succinyl-diaminopimelate desuccinylase: HPCU_01365.
  LL-2,6-Diaminoheptanedioate <=> meso-2,6-Diaminoheptanedioate (R02735, EC 5.1.1.7). Catalysed by diaminopimelate epimerase: dapF (HPCU_03095).
  L-Fuculose 1-phosphate <=> (S)-Lactaldehyde + Glycerone phosphate. L-Fuculose 1-phosphate <=> Glycerone phosphate + (S)-Lactaldehyde (R02262, EC 4.1.2.17). Catalysed by L-fuculose-phosphate aldolase: HPCU_00530.
  D-Allose 6-phosphate <=> D-Allulose 6-phosphate (R09030, EC 5.3.1.6). Catalysed by ribose 5-phosphate isomerase B: HPCU_03135.
  2,3,4,5-Tetrahydrodipicolinate <=> (2S,4S)-4-Hydroxy-2,3,4,5-tetrahydrodipicolinate. 2,3,4,5-Tetrahydrodipicolinate + NAD+ + H2O <=> (2S,4S)-4-Hydroxy-2,3,4,5-tetrahydrodipicolinate + NADH + H+ (R04198, EC 1.17.1.8). Catalysed by 4-hydroxy-tetrahydrodipicolinate reductase: HPCU_02775.
  2,3,4,5-Tetrahydrodipicolinate <=> (2S,4S)-4-Hydroxy-2,3,4,5-tetrahydrodipicolinate. 2,3,4,5-Tetrahydrodipicolinate + NADP+ + H2O <=> (2S,4S)-4-Hydroxy-2,3,4,5-tetrahydrodipicolinate + NADPH + H+ (R04199, EC 1.17.1.8). Catalysed by 4-hydroxy-tetrahydrodipicolinate reductase: HPCU_02775.
  2,3,4,5-Tetrahydrodipicolinate <=> N-Succinyl-2-L-amino-6-oxoheptanedioate. Succinyl-CoA + 2,3,4,5-Tetrahydrodipicolinate + H2O <=> CoA + N-Succinyl-2-L-amino-6-oxoheptanedioate (R04365, EC 2.3.1.117). Catalysed by 2,3,4,5-tetrahydropyridine-2,6-dicarboxylate N-succinyltransferase: HPCU_03415.
  2-Phenylacetamide <=> Phenylacetic acid. 2-Phenylacetamide + H2O <=> Phenylacetic acid + Ammonia (R02540, EC 3.5.1.4). Catalysed by amidase: amiE.
  Benzamide <=> Benzoate. Benzamide + H2O <=> Benzoate + Ammonia (R05590, EC 3.5.1.4). Catalysed by amidase: amiE.
  2,4-Diamino-6-nitrotoluene <=> 2,4-Diamino-6-hydroxylaminotoluene (R08034, EC 1.2.7.1). Catalysed by pyruvate ferredoxin oxidoreductase alpha subunit: porA; pyruvate ferredoxin oxidoreductase beta subunit: HPCU_05630; pyruvate ferredoxin oxidoreductase delta subunit: porD; pyruvate ferredoxin oxidoreductase gamma subunit: HPCU_05615.

## Modules complete in this genome
  Pentose phosphate pathway, non-oxidative phase, fructose-6P => ribose-5P (M00007)
  Entner-Doudoroff pathway, glucose-6P => glyceraldehyde-3P + pyruvate (M00008)

## Related pathways
  Glycolysis / Gluconeogenesis; Citrate cycle (TCA cycle); Pentose phosphate pathway; Fructose and mannose metabolism; Purine metabolism; Glycine, serine and threonine metabolism; Lysine biosynthesis; Phenylalanine metabolism; Benzoate degradation; Pyruvate metabolism; Aminobenzoate degradation; Glyoxylate and dicarboxylate metabolism; Styrene degradation; Methane metabolism; Carbon fixation by Calvin cycle; Other carbon fixation pathways; Vitamin B6 metabolism; Nicotinate and nicotinamide metabolism; Nitrogen metabolism; Sulfur metabolism
